One subsystem of GFM_TBhypometabat680_SEED_model (celawson87/reverseEcology), a genome-scale metabolic model of an organism or community that the file does not name: 12 reactions and 3 genes.
The model file names no subsystems; reactions are grouped by the subsystem or pathway that their identifiers have in BiGG, VMH, KEGG or MetaCyc, so a group may be only a fragment of its pathway.

reaction | equation | compartment | EC | gene rule | PMID
L-Leucine:2-oxoglutarate aminotransferase | 2-Oxoglutarate + L-Leucine <-> 4MOP + L-Glutamate | cytosol_0 | 2.6.1.6 | kb|g.234918.CDS.917 | -
L-Isoleucine:2-oxoglutarate aminotransferase | 2-Oxoglutarate + L-Isoleucine <-> 3MOP + L-Glutamate | cytosol_0 | 2.6.1.42 | kb|g.234918.CDS.917 | -
L-Valine:2-oxoglutarate aminotransferase | 2-Oxoglutarate + L-Valine <-> 3-Methyl-2-oxobutanoate + L-Glutamate | cytosol_0 | 2.6.1.6 | kb|g.234918.CDS.917 | -
rxn07430 | H+ + 3-Methyl-2-oxobutanoate + TPP -> 2-Methyl-1-hydroxypropyl-TPP + CO2 | cytosol_0 | 1.2.4.4 | kb|g.234918.CDS.587 and kb|g.234918.CDS.587 | -
rxn07431 | 2-Methyl-1-hydroxypropyl-TPP + Lipoamide <-> S-(2-Methylpropionyl)-dihydrolipoamide + TPP | cytosol_0 | 1.2.4.4 | kb|g.234918.CDS.587 and kb|g.234918.CDS.587 | -
rxn07435 | Lipoamide + 2-Methyl-1-hydroxybutyl-TPP <-> S-(2-Methylbutanoyl)-dihydrolipoamide-E + TPP | cytosol_0 | 1.2.4.4 | kb|g.234918.CDS.587 and kb|g.234918.CDS.587 | -
rxn07434 | 3MOP + H+ + TPP -> CO2 + 2-Methyl-1-hydroxybutyl-TPP | cytosol_0 | 1.2.4.4 | kb|g.234918.CDS.587 and kb|g.234918.CDS.587 | -
rxn07432 | H+ + 4MOP + TPP -> 3-Methyl-1-hydroxybutyl-TPP + CO2 | cytosol_0 | 1.2.4.4 | kb|g.234918.CDS.587 and kb|g.234918.CDS.587 | -
rxn07433 | 3-Methyl-1-hydroxybutyl-TPP + Lipoamide <-> S-(3-Methylbutanoyl)-dihydrolipoamide-E + TPP | cytosol_0 | 1.2.4.4 | kb|g.234918.CDS.587 and kb|g.234918.CDS.587 | -
3-methylbutanoyl-CoA:enzyme N6-(dihydrolipoyl)lysine | Isovaleryl-CoA + Dihydrolipoamide <-> S-(3-Methylbutanoyl)-dihydrolipoamide-E + CoA | cytosol_0 | 2.3.1.168 | kb|g.234918.CDS.111 | -
(S)-2-methylbutanoyl-CoA:enzyme N6-(dihydrolipoyl)lysine | Dihydrolipoamide + 2-Methylbutyryl-CoA <-> CoA + S-(2-Methylbutanoyl)-dihydrolipoamide-E | cytosol_0 | 2.3.1.168 | kb|g.234918.CDS.111 | -
2-methylpropanoyl-CoA:enzyme N6-(dihydrolipoyl)lysine | Dihydrolipoamide + Isobutyryl-CoA <-> CoA + S-(2-Methylpropionyl)-dihydrolipoamide | cytosol_0 | 2.3.1.168 | kb|g.234918.CDS.111 | -

Genes: kb|g.234918.CDS.917, kb|g.234918.CDS.587, kb|g.234918.CDS.111

Subsystem: Valine, leucine and isoleucine degradation